One subsystem of agita_genomic (mishakula-group/Dechloromonas_agitata_GSM), a genome-scale metabolic model of an organism or community that the file does not name: 16 reactions and 3 genes.

1. Adenosine:phosphate alpha-D-ribosyltransferase, EC 2.4.2.1
   Phosphate-c0 + Adenosine-c0 <=> Adenine-c0 + Ribose 1-phosphate-c0  (cytosol)
   Genes: NZ_KI912532_1_2317037_2317753

2. Deoxyadenosine:orthophosphate ribosyltransferase, EC 2.4.2.1
   Phosphate-c0 + Deoxyadenosine-c0 <=> Adenine-c0 + deoxyribose-1-phosphate-c0  (cytosol)
   Genes: NZ_KI912532_1_2317037_2317753

3. Deoxyguanosine:orthophosphate ribosyltransferase, EC 2.4.2.1
   Phosphate-c0 + Deoxyguanosine-c0 <=> Guanine-c0 + deoxyribose-1-phosphate-c0  (cytosol)
   Genes: NZ_KI912532_1_2083391_2083699 or NZ_KI912532_1_2317037_2317753

4. deoxyuridine:orthophosphate 2-deoxy-D-ribosyltransferase, EC 2.4.2.1
   Phosphate-c0 + Deoxyuridine-c0 <=> Uracil-c0 + deoxyribose-1-phosphate-c0  (cytosol)
   Genes: NZ_KI912532_1_2083391_2083699 or NZ_KI912532_1_2317037_2317753

5. Deoxyinosine:orthophosphate ribosyltransferase, EC 2.4.2.1
   Phosphate-c0 + Deoxyinosine-c0 <=> HYXN-c0 + deoxyribose-1-phosphate-c0  (cytosol)
   Genes: NZ_KI912532_1_2083391_2083699 or NZ_KI912532_1_2317037_2317753

6. 2-deoxy-D-ribose 1-phosphate 1,5-phosphomutase, EC 5.4.2.7, 2.7.5.6
   deoxyribose-1-phosphate-c0 <=> deoxyribose-5-phosphate-c0  (cytosol)

7. inosine:phosphate alpha-D-ribosyltransferase, EC 2.4.2.1
   Phosphate-c0 + Inosine-c0 <=> Ribose 1-phosphate-c0 + HYXN-c0  (cytosol)
   Genes: NZ_KI912532_1_2317037_2317753

8. D-Ribose 1,5-phosphomutase, EC 5.4.2.2, 2.7.5.1
   Ribose 1-phosphate-c0 <=> ribose-5-phosphate  (cytosol)
   Genes: NZ_KI912532_1_3613398_3614762

9. guanosine:phosphate alpha-D-ribosyltransferase, EC 2.4.2.1
   Phosphate-c0 + Guanosine-c0 <=> Ribose 1-phosphate-c0 + Guanine-c0  (cytosol)
   Genes: NZ_KI912532_1_2317037_2317753

10. purine-nucleoside:phosphate ribosyltransferase, EC 2.4.2.1
   Phosphate-c0 + Nebularine-c0 <=> Ribose 1-phosphate-c0 + Purine-c0  (cytosol)
   Genes: NZ_KI912532_1_2317037_2317753

11. D-Ribose 1,5-phosphomutase, EC 5.4.2.2, 2.7.5.1
   Ribose 1-phosphate-c0 <=> alpha-D-Ribose 5-phosphate-c0  (cytosol)
   Genes: NZ_KI912532_1_3613398_3614762

12. N-Ribosylnicotinamide:orthophosphate ribosyltransferase, EC 2.4.2.1
   Phosphate-c0 + N-Ribosylnicotinamide-c0 => H+-c0 + Ribose 1-phosphate-c0 + Nicotinamide-c0  (cytosol)
   Genes: NZ_KI912532_1_2317037_2317753

13. Adenosine aminohydrolase, EC 3.5.4.4
   H2O-c0 + H+-c0 + Adenosine-c0 => NH3-c0 + Inosine-c0  (cytosol)
   Genes: NZ_KI912532_1_2317037_2317753

14. Deoxyadenosine aminohydrolase, EC 3.5.4.4
   H2O-c0 + H+-c0 + Deoxyadenosine-c0 => NH3-c0 + Deoxyinosine-c0  (cytosol)
   Genes: NZ_KI912532_1_2317037_2317753

15. Nicotinate D-ribonucleoside:orthophosphate ribosyltransferase, EC 2.4.2.1
   Phosphate-c0 + Nicotinate D-ribonucleoside-c0 => H+-c0 + Ribose 1-phosphate-c0 + Niacin-c0  (cytosol)
   Genes: NZ_KI912532_1_2317037_2317753

16. Xanthosine:orthophosphate ribosyltransferase, EC 2.4.2.1
   Phosphate-c0 + Xanthosine-c0 => Ribose 1-phosphate-c0 + XAN-c0  (cytosol)
   Genes: NZ_KI912532_1_2317037_2317753

Subsystem: purine ribonucleosides degradation